One subsystem of SRR9220158.asm1 (Gibbons-Lab/2021_microbiome_course_data), a genome-scale metabolic model of an organism or community that the file does not name: 6 reactions and 3 genes.
The model file names no subsystems; reactions are grouped by the subsystem or pathway that their identifiers have in BiGG, VMH, KEGG or MetaCyc, so a group may be only a fragment of its pathway.

reaction | equation | compartment | EC | gene rule | PMID
Arsenite transporter via proton antiport  periplasm | Arsenite [cytosol] + H+ [periplasm] => Arsenite [periplasm] + H+ [cytosol] | several | - | k141_46_27 | -
Cadmium  Cd2  transport out via proton antiport  cytosolexternal | Cadmium [cytosol] + H+ [periplasm] => Cadmium [extracellular space] + H+ [cytosol] | several | - | k141_74_13 | -
Cadmium  Cd2  transport out via proton antiport  periplasmexternal | Cadmium [periplasm] + H+ [periplasm] => Cadmium [extracellular space] + H+ [cytosol] | several | - | k141_74_13 | -
Copper  Cu2  transport out via proton antiport  periplasm | Copper [cytosol] + H+ [periplasm] + Potassium [periplasm] => Copper [periplasm] + H+ [cytosol] + Potassium [cytosol] | several | - | k141_65_54 | -
Zinc  Zn2  transport out via proton antiport  cytosolexternal | H+ [periplasm] + Zinc [cytosol] => H+ [cytosol] + Zinc [extracellular space] | several | - | k141_74_13 | -
Zinc  Zn2  transport out via proton antiport  periplasmexternal | H+ [periplasm] + Zinc [periplasm] => H+ [cytosol] + Zinc [extracellular space] | several | - | k141_74_13 | -

Subsystem: Heavy Metal Tolerance